Tryptophan metabolism in an organism or community that the file does not name
Subsystem of 947_or_mb1_mdr_rdr_dp_mb2_lib_bz_fix (JorgeAEP/JorgeEspejel_MasterThesis), a genome-scale metabolic model of an organism or community that the file does not name. It holds 4 reactions and 5 genes.
The model file names no subsystems; reactions are grouped by the subsystem or pathway that their identifiers have in BiGG, VMH, KEGG or MetaCyc, so a group may be only a fragment of its pathway.

- H+ + L-Tryptophan → CO2 + Tryptamine cytosol in the cytosol. L-Tryptophan decarboxy-lyase (EC 4.1.1.28), no gene assigned. Rhea 30339, 30340; KEGG R00685; MetaNetX MNXR101250.
- H2O + O2 + Tryptamine cytosol → Hydrogen peroxide + Indole 3 acetaldehyde + Ammonium in the cytosol. Tryptamine:oxygen oxidoreductase(deaminating)(flavin-containing) (EC 1.4.3.21, 1.4.3.22, 1.4.3.4, 1.4.3.5, 1.4.3.6, 1.5.3.17), encoded by BCAAOG_01537. KEGG R02173; MetaNetX MNXR104952.
- H2O + Indole 3 acetaldehyde + NAD+ → 2 H+ + Indole 3 acetate + NADH in the cytosol. Aldehyde dehydrogenase (indole-3-acetaldehyde, NAD) (EC 1.2.1.3), encoded by BCAAOG_01403 or BCAAOG_02160 or BCAAOG_03416. Rhea 30867, 30868; KEGG R02678; MetaNetX MNXR95744.
- 2 Oxoadipate + CoA + NAD+ → CO2 + Glutaryl-CoA mitochondria + NADH in the cytosol. ODH2E, encoded by BCAAOG_02445.

Genes: BCAAOG_01403, BCAAOG_02160, BCAAOG_03416, BCAAOG_02445, BCAAOG_01537